Transport, periplasmatic in Escherichia coli P0301867 11 (part 2 of 6)
Subsystem of AGORA2 Escherichia coli P0301867 11, a genome-scale metabolic model of Escherichia coli P0301867 11, version 2.01. It holds 1142 reactions.

reaction | equation | compartment | EC | gene rule | PMID
AKGtex: 2-Oxoglutarate diffusion extracellular to periplasm | 2-Oxoglutarate [extracellular space] <=> 2-Oxoglutarate [periplasm] | several | - | - | -
AKGt2rpp: 2-oxoglutarate reversible transport via symport, periplasmatic | 2-Oxoglutarate [periplasm] + H+ [periplasm] <=> 2-Oxoglutarate [cytosol] + H+ [cytosol] | several | - | - | -
ALAASPtex: L-alanyl-L-aspartate diffusion extracellular to periplasm | L-alanyl-L-aspartate [extracellular space] <=> L-alanyl-L-aspartate [periplasm] | several | - | - | -
ALAASPabcpp: L-alanyl-L-aspartate transport via ABC system, periplasmatic | L-alanyl-L-aspartate [periplasm] + ATP [cytosol] + H2O [cytosol] => ADP [cytosol] + L-alanyl-L-aspartate [cytosol] + H+ [cytosol] + phosphate [cytosol] | several | - | - | -
ALAGLNtex: L-alanyl-L-glutamine diffusion extracellular to periplasm | L-alanyl-L-glutamine [extracellular space] <=> L-alanyl-L-glutamine [periplasm] | several | - | - | -
ALAGLNabcpp: L-alanyl-L-glutamine transport via ABC system, periplasmatic | L-alanyl-L-glutamine [periplasm] + ATP [cytosol] + H2O [cytosol] => ADP [cytosol] + L-alanyl-L-glutamine [cytosol] + H+ [cytosol] + phosphate [cytosol] | several | - | - | -
ALAGLUtex: L-alanyl-L-glutamate diffusion extracellular to periplasm | L-alanyl-L-glutamate [extracellular space] <=> L-alanyl-L-glutamate [periplasm] | several | - | - | -
ALAGLUabcpp: L-alanyl-L-glutamate transport via ABC system, periplasmatic | L-alanyl-L-glutamate [periplasm] + ATP [cytosol] + H2O [cytosol] => ADP [cytosol] + L-alanyl-L-glutamate [cytosol] + H+ [cytosol] + phosphate [cytosol] | several | - | - | -
ALAGLYtex: L-alanylglycine diffusion extracellular to periplasm | L-alanylglycine [extracellular space] <=> L-alanylglycine [periplasm] | several | - | - | -
ALAGLYabcpp: L-alanylglycine transport via ABC system, periplasmatic | L-alanylglycine [periplasm] + ATP [cytosol] + H2O [cytosol] => ADP [cytosol] + L-alanylglycine [cytosol] + H+ [cytosol] + phosphate [cytosol] | several | - | - | -
ALAHIStex: L-alanyl-L-histidine diffusion extracellular to periplasm | L-alanyl-L-histidine [extracellular space] <=> L-alanyl-L-histidine [periplasm] | several | - | - | -
ALAHISabcpp: L-alanyl-L-histidine transport via ABC system, periplasmatic | L-alanyl-L-histidine [periplasm] + ATP [cytosol] + H2O [cytosol] => ADP [cytosol] + L-alanyl-L-histidine [cytosol] + H+ [cytosol] + phosphate [cytosol] | several | - | - | -
ALALEUtex: L-alanyl-L-leucine diffusion extracellular to periplasm | L-alanyl-L-leucine [extracellular space] <=> L-alanyl-L-leucine [periplasm] | several | - | - | -
ALALEUabcpp: L-alanyl-L-leucine transport via ABC system, periplasmatic | L-alanyl-L-leucine [periplasm] + ATP [cytosol] + H2O [cytosol] => ADP [cytosol] + L-alanyl-L-leucine [cytosol] + H+ [cytosol] + phosphate [cytosol] | several | - | - | -
ALATHRtex: L-alanyl-L-threonine diffusion extracellular to periplasm | L-alanyl-L-threonine [extracellular space] <=> L-alanyl-L-threonine [periplasm] | several | - | - | -
ALATHRabcpp: L-alanyl-L-threonine transport via ABC system, periplasmatic | L-alanyl-L-threonine [periplasm] + ATP [cytosol] + H2O [cytosol] => ADP [cytosol] + L-alanyl-L-threonine [cytosol] + H+ [cytosol] + phosphate [cytosol] | several | - | - | -
ALA_Dtex: D-alanine diffusion extracellular to periplasm | D-alanine [extracellular space] <=> D-alanine [periplasm] | several | - | - | -
DALAt2rpp: D-Alanine Transport via Proton Symport, periplasmatic | D-alanine [periplasm] + H+ [periplasm] <=> D-alanine [cytosol] + H+ [cytosol] | several | - | - | -
ALA_Ltex: L-alanine diffusion extracellular to periplasm | L-alanine [extracellular space] <=> L-alanine [periplasm] | several | - | - | -
ALAPAT4tepp: Transport of Alanine via Pat4, periplasmatic | L-alanine [periplasm] <=> L-alanine [cytosol] | several | - | - | -
ALAt2pp: L-alanine transport in via proton symport, periplasmatic | L-alanine [periplasm] + H+ [periplasm] => L-alanine [cytosol] + H+ [cytosol] | several | - | - | -
ALLTNtex: Allantoin diffusion extracellular to periplasm | Allantoin [extracellular space] <=> Allantoin [periplasm] | several | - | - | -
ALLTNt2rpp: Allatoin transport in via proton symport, periplasmatic | Allantoin [periplasm] + H+ [periplasm] <=> Allantoin [cytosol] + H+ [cytosol] | several | - | - | -
ALPZ_4OH_GLCtex: 4-Hydroxyalprazolam Glucuronide diffusion extracellular to periplasm | 4-Hydroxyalprazolam Glucuronide [extracellular space] <=> 4-Hydroxyalprazolam Glucuronide [periplasm] | several | - | - | -
ALPZ_4OH_GLCt2pp: Glucuronate transport in via proton symport 4-Hydroxyalprazolam Glucuronide, periplasmatic | 4-Hydroxyalprazolam Glucuronide [periplasm] + H+ [periplasm] => 4-Hydroxyalprazolam Glucuronide [cytosol] + H+ [cytosol] | several | - | - | -
ALPZ_4OHtepp: beta-glucuronidase reaction product export 4-Hydroxyalprazolam, periplasmatic | 4-Hydroxyalprazolam [cytosol] => 4-Hydroxyalprazolam [periplasm] | several | - | - | -
ALPZ_4OHtex: 4-Hydroxyalprazolam diffusion extracellular to periplasm | 4-Hydroxyalprazolam [extracellular space] <=> 4-Hydroxyalprazolam [periplasm] | several | - | - | -
ALPZ_AOH_GLCtex: Alpha-Hydroxyalprazolam Glucuronide diffusion extracellular to periplasm | Alpha-Hydroxyalprazolam Glucuronide [extracellular space] <=> Alpha-Hydroxyalprazolam Glucuronide [periplasm] | several | - | - | -
ALPZ_AOH_GLCt2pp: Glucuronate transport in via proton symport Alpha-Hydroxyalprazolam Glucuronide, periplasmatic | Alpha-Hydroxyalprazolam Glucuronide [periplasm] + H+ [periplasm] => Alpha-Hydroxyalprazolam Glucuronide [cytosol] + H+ [cytosol] | several | - | - | -
ALPZ_AOHtepp: beta-glucuronidase reaction product export Alpha-Hydroxyalprazolam, periplasmatic | Alpha-Hydroxyalprazolam [cytosol] => Alpha-Hydroxyalprazolam [periplasm] | several | - | - | -
ALPZ_AOHtex: Alpha-Hydroxyalprazolam diffusion extracellular to periplasm | Alpha-Hydroxyalprazolam [extracellular space] <=> Alpha-Hydroxyalprazolam [periplasm] | several | - | - | -
AM14_GLCtex: Desmethylalfentanil Glucuronide (AM14 Glucuronide) diffusion extracellular to periplasm | Desmethylalfentanil Glucuronide (AM14 Glucuronide) [extracellular space] <=> Desmethylalfentanil Glucuronide (AM14 Glucuronide) [periplasm] | several | - | - | -
AM14_GLCt2pp: Glucuronate transport in via proton symport Desmethylalfentanil Glucuronide (AM14 Glucuronide), periplasmatic | Desmethylalfentanil Glucuronide (AM14 Glucuronide) [periplasm] + H+ [periplasm] => Desmethylalfentanil Glucuronide (AM14 Glucuronide) [cytosol] + H+ [cytosol] | several | - | - | -
AM14tepp: beta-glucuronidase reaction product export Desmethylalfentanil (AM14), periplasmatic | Desmethylalfentanil (AM14) [cytosol] => Desmethylalfentanil (AM14) [periplasm] | several | - | - | -
AM14tex: Desmethylalfentanil (AM14) diffusion extracellular to periplasm | Desmethylalfentanil (AM14) [extracellular space] <=> Desmethylalfentanil (AM14) [periplasm] | several | - | - | -
AM1CCStepp: beta-glucuronidase reaction product export AM1c (cyclosporine), periplasmatic | AM1c (cyclosporine) [cytosol] => AM1c (cyclosporine) [periplasm] | several | - | - | -
AM1CCStex: AM1c (cyclosporine) diffusion extracellular to periplasm | AM1c (cyclosporine) [extracellular space] <=> AM1c (cyclosporine) [periplasm] | several | - | - | -
AM1CGLCtex: AM1c-glucuronide (cyclosporine) diffusion extracellular to periplasm | AM1c-glucuronide (cyclosporine) [extracellular space] <=> AM1c-glucuronide (cyclosporine) [periplasm] | several | - | - | -
AM1CGLCt2pp: Glucuronate transport in via proton symport AM1c-glucuronide (cyclosporine), periplasmatic | AM1c-glucuronide (cyclosporine) [periplasm] + H+ [periplasm] => AM1c-glucuronide (cyclosporine) [cytosol] + H+ [cytosol] | several | - | - | -
AM5_GLCtex: N-(4-Hydroxyphenyl)Propanamide Glucuronide (AM5 Glucuronide) diffusion extracellular to periplasm | N-(4-Hydroxyphenyl)Propanamide Glucuronide (AM5 Glucuronide) [extracellular space] <=> N-(4-Hydroxyphenyl)Propanamide Glucuronide (AM5 Glucuronide) [periplasm] | several | - | - | -
AM5_GLCt2pp: Glucuronate transport in via proton symport N-(4-Hydroxyphenyl)Propanamide Glucuronide (AM5 Glucuronide), periplasmatic | N-(4-Hydroxyphenyl)Propanamide Glucuronide (AM5 Glucuronide) [periplasm] + H+ [periplasm] => N-(4-Hydroxyphenyl)Propanamide Glucuronide (AM5 Glucuronide) [cytosol] + H+ [cytosol] | several | - | - | -
AM5tepp: beta-glucuronidase reaction product export N-(4-Hydroxyphenyl)Propanamide (AM5), periplasmatic | N-(4-Hydroxyphenyl)Propanamide (AM5) [cytosol] => N-(4-Hydroxyphenyl)Propanamide (AM5) [periplasm] | several | - | - | -
AM5tex: N-(4-Hydroxyphenyl)Propanamide (AM5) diffusion extracellular to periplasm | N-(4-Hydroxyphenyl)Propanamide (AM5) [extracellular space] <=> N-(4-Hydroxyphenyl)Propanamide (AM5) [periplasm] | several | - | - | -
AM6_GLCtex: Desmethylnoralfentanil Glucuronide (AM6 Glucuronide) diffusion extracellular to periplasm | Desmethylnoralfentanil Glucuronide (AM6 Glucuronide) [extracellular space] <=> Desmethylnoralfentanil Glucuronide (AM6 Glucuronide) [periplasm] | several | - | - | -
AM6_GLCt2pp: Glucuronate transport in via proton symport Desmethylnoralfentanil Glucuronide (AM6 Glucuronide), periplasmatic | Desmethylnoralfentanil Glucuronide (AM6 Glucuronide) [periplasm] + H+ [periplasm] => Desmethylnoralfentanil Glucuronide (AM6 Glucuronide) [cytosol] + H+ [cytosol] | several | - | - | -
AM6tepp: beta-glucuronidase reaction product export Desmethylnoralfentanil (AM6), periplasmatic | Desmethylnoralfentanil (AM6) [cytosol] => Desmethylnoralfentanil (AM6) [periplasm] | several | - | - | -
AM6tex: Desmethylnoralfentanil (AM6) diffusion extracellular to periplasm | Desmethylnoralfentanil (AM6) [extracellular space] <=> Desmethylnoralfentanil (AM6) [periplasm] | several | - | - | -
AMIO_C_GLCtex: Carboxylamiodarone Glucuronide (M19) diffusion extracellular to periplasm | Carboxylamiodarone Glucuronide (M19) [extracellular space] <=> Carboxylamiodarone Glucuronide (M19) [periplasm] | several | - | - | -
AMIO_C_GLCt2pp: Glucuronate transport in via proton symport Carboxylamiodarone Glucuronide (M19), periplasmatic | Carboxylamiodarone Glucuronide (M19) [periplasm] + H+ [periplasm] => Carboxylamiodarone Glucuronide (M19) [cytosol] + H+ [cytosol] | several | - | - | -
AMIO_Ctepp: beta-glucuronidase reaction product export Carboxylamiodarone (M12), periplasmatic | Carboxylamiodarone (M12) [cytosol] => Carboxylamiodarone (M12) [periplasm] | several | - | - | -
AMIO_Ctex: Carboxylamiodarone (M12) diffusion extracellular to periplasm | Carboxylamiodarone (M12) [extracellular space] <=> Carboxylamiodarone (M12) [periplasm] | several | - | - | -
AMIO_GLCtex: Amiodarone Glucuronide (M16) diffusion extracellular to periplasm | Amiodarone Glucuronide (M16) [extracellular space] <=> Amiodarone Glucuronide (M16) [periplasm] | several | - | - | -
AMIO_GLCt2pp: Glucuronate transport in via proton symport Amiodarone Glucuronide (M16), periplasmatic | Amiodarone Glucuronide (M16) [periplasm] + H+ [periplasm] => Amiodarone Glucuronide (M16) [cytosol] + H+ [cytosol] | several | - | - | -
AMIOtepp: beta-glucuronidase reaction product export Amiodarone, periplasmatic | Amiodarone [cytosol] => Amiodarone [periplasm] | several | - | - | -
AMIOtex: Amiodarone diffusion extracellular to periplasm | Amiodarone [extracellular space] <=> Amiodarone [periplasm] | several | - | - | -
AMNTD_M6_GLCtex: Amantadine M6 Glucuronide diffusion extracellular to periplasm | Amantadine M6 Glucuronide [extracellular space] <=> Amantadine M6 Glucuronide [periplasm] | several | - | - | -
AMNTD_M6_GLCt2pp: Glucuronate transport in via proton symport Amantadine M6 Glucuronide, periplasmatic | Amantadine M6 Glucuronide [periplasm] + H+ [periplasm] => Amantadine M6 Glucuronide [cytosol] + H+ [cytosol] | several | - | - | -
AMNTD_M6tepp: beta-glucuronidase reaction product export Oxidation Product Of M3 M6, periplasmatic | Oxidation Product Of M3 M6 [cytosol] => Oxidation Product Of M3 M6 [periplasm] | several | - | - | -
AMNTD_M6tex: Oxidation Product Of M3 M6 diffusion extracellular to periplasm | Oxidation Product Of M3 M6 [extracellular space] <=> Oxidation Product Of M3 M6 [periplasm] | several | - | - | -
AMN_B_GLY_GLCtex: 4-Aminobenzoylglycine Glucuronide diffusion extracellular to periplasm | 4-Aminobenzoylglycine Glucuronide [extracellular space] <=> 4-Aminobenzoylglycine Glucuronide [periplasm] | several | - | - | -
AMN_B_GLY_GLCt2pp: Glucuronate transport in via proton symport 4-Aminobenzoylglycine Glucuronide, periplasmatic | 4-Aminobenzoylglycine Glucuronide [periplasm] + H+ [periplasm] => 4-Aminobenzoylglycine Glucuronide [cytosol] + H+ [cytosol] | several | - | - | -
AMN_B_GLYtepp: beta-glucuronidase reaction product export 4-Aminobenzoylglycine, periplasmatic | 4-Aminobenzoylglycine [cytosol] => 4-Aminobenzoylglycine [periplasm] | several | - | - | -
AMN_B_GLYtex: 4-Aminobenzoylglycine diffusion extracellular to periplasm | 4-Aminobenzoylglycine [extracellular space] <=> 4-Aminobenzoylglycine [periplasm] | several | - | - | -
ANZPtex: 7-Amino Nitrozepam diffusion extracellular to periplasm | 7-Amino Nitrozepam [extracellular space] <=> 7-Amino Nitrozepam [periplasm] | several | - | - | -
ARAB_Ltex: L-arabinose diffusion extracellular to periplasm | L-arabinose [extracellular space] <=> L-arabinose [periplasm] | several | - | - | -
ARBabcpp: L-arabinose transport via ABC system, periplasmatic | L-arabinose [periplasm] + ATP [cytosol] + H2O [cytosol] => ADP [cytosol] + L-arabinose [cytosol] + H+ [cytosol] + phosphate [cytosol] | several | 3.6.3.17 | - | -
ARBTtex: Arbutin diffusion extracellular to periplasm | Arbutin [extracellular space] <=> Arbutin [periplasm] | several | - | - | -
ARBTptspp: arbutin transport via PEP:Pyr PTS, periplasmatic | Arbutin [periplasm] + Phosphoenolpyruvate [cytosol] => Arbutin 6-phosphate [cytosol] + Pyruvate [cytosol] | several | - | - | -
ARG_Ltex: L-arginine diffusion extracellular to periplasm | L-arginine [extracellular space] <=> L-arginine [periplasm] | several | - | - | -
r1667pp: Y+Lat2 Utilized Transport, periplasmatic | L-arginine [periplasm] + Ornithine [cytosol] <=> L-arginine [cytosol] + Ornithine [periplasm] | several | - | - | -
ORNabcpp: ornithine transport via ABC system, periplasmatic | ATP [cytosol] + H2O [cytosol] + Ornithine [periplasm] => ADP [cytosol] + H+ [cytosol] + Ornithine [cytosol] + phosphate [cytosol] | several | 3.6.3.21 | - | -
PTRCORNt7pp: putrescine/ornithine antiporter, periplasmatic | Ornithine [cytosol] + Putrescine [periplasm] <=> Ornithine [periplasm] + Putrescine [cytosol] | several | - | - | -
ORNtex: Ornithine diffusion extracellular to periplasm | Ornithine [extracellular space] <=> Ornithine [periplasm] | several | - | - | -
PTRCtex2pp: putrescine excretion (cytosol to extracellular), periplasmatic | Putrescine [cytosol] => Putrescine [periplasm] | several | - | - | -
PTRCabcpp: Putrescine-ABC transport, periplasmatic | ATP [cytosol] + H2O [cytosol] + Putrescine [periplasm] => ADP [cytosol] + H+ [cytosol] + phosphate [cytosol] + Putrescine [cytosol] | several | 3.6.3.31 | - | -
PTRCt2pp: putrescine transport in via proton symport, periplasmatic | H+ [periplasm] + Putrescine [periplasm] => H+ [cytosol] + Putrescine [cytosol] | several | - | - | -
PTRCtex: Putrescine diffusion extracellular to periplasm | Putrescine [extracellular space] <=> Putrescine [periplasm] | several | - | - | -
ASN_Ltex: L-asparagine diffusion extracellular to periplasm | L-asparagine [extracellular space] <=> L-asparagine [periplasm] | several | - | - | -
ASNt2rpp: L-asparagine reversible transport via proton symport, periplasmatic | L-asparagine [periplasm] + H+ [periplasm] <=> L-asparagine [cytosol] + H+ [cytosol] | several | - | - | -
ASO3tex: arsenite diffusion extracellular to periplasm | arsenite [extracellular space] <=> arsenite [periplasm] | several | - | - | -
ASO3tpp: arsenite transport via diffusion, periplasmatic | arsenite [periplasm] <=> arsenite [cytosol] | several | - | - | -
ASO4tex: arsenate diffusion extracellular to periplasm | arsenate [extracellular space] <=> arsenate [periplasm] | several | - | - | -
ASO4tpp: Arsenate transport via permease, periplasmatic | arsenate [periplasm] <=> arsenate [cytosol] | several | - | - | -
ASP_Ltex: L-aspartate diffusion extracellular to periplasm | L-aspartate [extracellular space] <=> L-aspartate [periplasm] | several | - | - | -
ASPabcpp: L-aspartate transport via ABC system, periplasmatic | L-aspartate [periplasm] + ATP [cytosol] + H2O [cytosol] => ADP [cytosol] + L-aspartate [cytosol] + H+ [cytosol] + phosphate [cytosol] | several | 3.6.3.21 | - | -
ASPt2_2ipp: Aspartate transport via proton symport (2 H) irreversible, periplasmatic | L-aspartate [periplasm] + 2 H+ [periplasm] => L-aspartate [cytosol] + 2 H+ [cytosol] | several | - | - | -
ASPt2_3pp: L-asparate transport via proton symport (3 H), periplasmatic | L-aspartate [periplasm] + 3 H+ [periplasm] => L-aspartate [cytosol] + 3 H+ [cytosol] | several | - | - | -
ATVACIDtepp: beta-glucuronidase reaction product export atorvastatin-acid, periplasmatic | atorvastatin-acid [cytosol] => atorvastatin-acid [periplasm] | several | - | - | -
ATVACIDtex: atorvastatin-acid diffusion extracellular to periplasm | atorvastatin-acid [extracellular space] <=> atorvastatin-acid [periplasm] | several | - | - | -
ATVACYLGLUCtex: atorvastatin-acyl-glucuronide / G2 diffusion extracellular to periplasm | atorvastatin-acyl-glucuronide / G2 [extracellular space] <=> atorvastatin-acyl-glucuronide / G2 [periplasm] | several | - | - | -
ATVACYLGLUCt2pp: Glucuronate transport in via proton symport atorvastatin-acyl-glucuronide / G2, periplasmatic | atorvastatin-acyl-glucuronide / G2 [periplasm] + H+ [periplasm] => atorvastatin-acyl-glucuronide / G2 [cytosol] + H+ [cytosol] | several | - | - | -
ATVETHGLUCtex: atorvastatin-ether-glucuronide -G1 diffusion extracellular to periplasm | atorvastatin-ether-glucuronide -G1 [extracellular space] <=> atorvastatin-ether-glucuronide -G1 [periplasm] | several | - | - | -
ATVETHGLUCt2pp: Glucuronate transport in via proton symport atorvastatin-ether-glucuronide -G1, periplasmatic | atorvastatin-ether-glucuronide -G1 [periplasm] + H+ [periplasm] => atorvastatin-ether-glucuronide -G1 [cytosol] + H+ [cytosol] | several | - | - | -
ATVLACGLUCtex: atorvastatin-lactone-ether-glucuronide / G3 diffusion extracellular to periplasm | atorvastatin-lactone-ether-glucuronide / G3 [extracellular space] <=> atorvastatin-lactone-ether-glucuronide / G3 [periplasm] | several | - | - | -
ATVLACGLUCt2pp: Glucuronate transport in via proton symport atorvastatin-lactone-ether-glucuronide / G3, periplasmatic | atorvastatin-lactone-ether-glucuronide / G3 [periplasm] + H+ [periplasm] => atorvastatin-lactone-ether-glucuronide / G3 [cytosol] + H+ [cytosol] | several | - | - | -
ATVLACtepp: beta-glucuronidase reaction product export atorvastatin-lactone, periplasmatic | atorvastatin-lactone [cytosol] => atorvastatin-lactone [periplasm] | several | - | - | -
ATVLACtex: atorvastatin-lactone diffusion extracellular to periplasm | atorvastatin-lactone [extracellular space] <=> atorvastatin-lactone [periplasm] | several | - | - | -
BHPM_GLCtex: Bis-(P-Hydroxy-Phenyl)-Pyridyl-2-Methane Glucuronide diffusion extracellular to periplasm | Bis-(P-Hydroxy-Phenyl)-Pyridyl-2-Methane Glucuronide [extracellular space] <=> Bis-(P-Hydroxy-Phenyl)-Pyridyl-2-Methane Glucuronide [periplasm] | several | - | - | -
BHPM_GLCt2pp: Glucuronate transport in via proton symport Bis-(P-Hydroxy-Phenyl)-Pyridyl-2-Methane Glucuronide, periplasmatic | Bis-(P-Hydroxy-Phenyl)-Pyridyl-2-Methane Glucuronide [periplasm] + H+ [periplasm] => Bis-(P-Hydroxy-Phenyl)-Pyridyl-2-Methane Glucuronide [cytosol] + H+ [cytosol] | several | - | - | -
BHPMtepp: beta-glucuronidase reaction product export (Bis-(P-Hydroxyphenyl)-Pyridyl-2-Methane, periplasmatic | (Bis-(P-Hydroxyphenyl)-Pyridyl-2-Methane [cytosol] => (Bis-(P-Hydroxyphenyl)-Pyridyl-2-Methane [periplasm] | several | - | - | -
BHPMtex: (Bis-(P-Hydroxyphenyl)-Pyridyl-2-Methane diffusion extracellular to periplasm | (Bis-(P-Hydroxyphenyl)-Pyridyl-2-Methane [extracellular space] <=> (Bis-(P-Hydroxyphenyl)-Pyridyl-2-Methane [periplasm] | several | - | - | -
BILR_355tepp: beta-glucuronidase reaction product export BILR 355, periplasmatic | BILR 355 [cytosol] => BILR 355 [periplasm] | several | - | - | -
BILR_355tex: BILR 355 diffusion extracellular to periplasm | BILR 355 [extracellular space] <=> BILR 355 [periplasm] | several | - | - | -
BILR_M10tex: BILR M10 diffusion extracellular to periplasm | BILR M10 [extracellular space] <=> BILR M10 [periplasm] | several | - | - | -
BILR_M10t2pp: Glucuronate transport in via proton symport BILR M10, periplasmatic | BILR M10 [periplasm] + H+ [periplasm] => BILR M10 [cytosol] + H+ [cytosol] | several | - | - | -
BILR_M12tex: BILR M12 diffusion extracellular to periplasm | BILR M12 [extracellular space] <=> BILR M12 [periplasm] | several | - | - | -
BILR_M12t2pp: Glucuronate transport in via proton symport BILR M12, periplasmatic | BILR M12 [periplasm] + H+ [periplasm] => BILR M12 [cytosol] + H+ [cytosol] | several | - | - | -
BILR_M14tepp: beta-glucuronidase reaction product export BILR M14, periplasmatic | BILR M14 [cytosol] => BILR M14 [periplasm] | several | - | - | -
BILR_M14tex: BILR M14 diffusion extracellular to periplasm | BILR M14 [extracellular space] <=> BILR M14 [periplasm] | several | - | - | -
BILR_M15tex: BILR M15 diffusion extracellular to periplasm | BILR M15 [extracellular space] <=> BILR M15 [periplasm] | several | - | - | -
BILR_M15t2pp: Glucuronate transport in via proton symport BILR M15, periplasmatic | BILR M15 [periplasm] + H+ [periplasm] => BILR M15 [cytosol] + H+ [cytosol] | several | - | - | -
BILR_M16tex: BILR M16 diffusion extracellular to periplasm | BILR M16 [extracellular space] <=> BILR M16 [periplasm] | several | - | - | -
BILR_M16t2pp: Glucuronate transport in via proton symport BILR M16, periplasmatic | BILR M16 [periplasm] + H+ [periplasm] => BILR M16 [cytosol] + H+ [cytosol] | several | - | - | -
BILR_M7tepp: beta-glucuronidase reaction product export BILR M7, periplasmatic | BILR M7 [cytosol] => BILR M7 [periplasm] | several | - | - | -
BILR_M7tex: BILR M7 diffusion extracellular to periplasm | BILR M7 [extracellular space] <=> BILR M7 [periplasm] | several | - | - | -
BSN_GLCtex: Bosentan Glucuronide diffusion extracellular to periplasm | Bosentan Glucuronide [extracellular space] <=> Bosentan Glucuronide [periplasm] | several | - | - | -
BSN_GLCt2pp: Glucuronate transport in via proton symport Bosentan Glucuronide, periplasmatic | Bosentan Glucuronide [periplasm] + H+ [periplasm] => Bosentan Glucuronide [cytosol] + H+ [cytosol] | several | - | - | -
BSNtepp: beta-glucuronidase reaction product export Bosentan, periplasmatic | Bosentan [cytosol] => Bosentan [periplasm] | several | - | - | -
BSNtex: Bosentan diffusion extracellular to periplasm | Bosentan [extracellular space] <=> Bosentan [periplasm] | several | - | - | -
BTNtex: Biotin diffusion extracellular to periplasm | Biotin [extracellular space] <=> Biotin [periplasm] | several | - | - | -
BTNT5rpp: Biotin uptake via permease (reversible), periplasmatic | Biotin [periplasm] <=> Biotin [cytosol] | several | - | - | -
BUTSO3tex: butanesulfonate diffusion extracellular to periplasm | butanesulfonate [extracellular space] <=> butanesulfonate [periplasm] | several | - | - | -
BUTSO3abcpp: butanesulfonate transport via ABC system, periplasmatic | ATP [cytosol] + butanesulfonate [periplasm] + H2O [cytosol] => ADP [cytosol] + butanesulfonate [cytosol] + H+ [cytosol] + phosphate [cytosol] | several | - | - | -
BUTtex: butyrate diffusion extracellular to periplasm | Butyrate [extracellular space] <=> Butyrate [periplasm] | several | - | - | -
BUTt2rpp: Butyrate Transport via Proton Symport, Reversible, periplasmatic | Butyrate [periplasm] + H+ [periplasm] <=> Butyrate [cytosol] + H+ [cytosol] | several | - | - | -
BZ_GLCtex: Benzoic Acid Glucuronide diffusion extracellular to periplasm | Benzoic Acid Glucuronide [extracellular space] <=> Benzoic Acid Glucuronide [periplasm] | several | - | - | -
BZ_GLCt2pp: Glucuronate transport in via proton symport Benzoic Acid Glucuronide, periplasmatic | Benzoic Acid Glucuronide [periplasm] + H+ [periplasm] => Benzoic Acid Glucuronide [cytosol] + H+ [cytosol] | several | - | - | -
BZtepp: beta-glucuronidase reaction product export Benzoate, periplasmatic | benzoate [cytosol] => benzoate [periplasm] | several | - | - | -
BZtex: benzoate diffusion extracellular to periplasm | benzoate [extracellular space] <=> benzoate [periplasm] | several | - | - | -
C02528tex: chenodeoxycholate diffusion extracellular to periplasm | chenodeoxycholate [extracellular space] <=> chenodeoxycholate [periplasm] | several | - | - | -
BIACt2pp: Bile acid transport, chenodeoxycholate, periplasmatic | chenodeoxycholate [periplasm] + H+ [periplasm] <=> chenodeoxycholate [cytosol] + H+ [cytosol] | several | - | - | -
CA2tex: calcium(2+) diffusion extracellular to periplasm | calcium(2+) [extracellular space] <=> calcium(2+) [periplasm] | several | 3.6.3.8 | - | -
CAt4ipp: Calcium transport via proton antiport, irreversible, periplasmatic | calcium(2+) [periplasm] + H+ [cytosol] => calcium(2+) [cytosol] + H+ [periplasm] | several | - | - | -
CARIBUPGLU_Stex: S-carboxy ibuprofen glucuronide diffusion extracellular to periplasm | S-carboxy ibuprofen glucuronide [extracellular space] <=> S-carboxy ibuprofen glucuronide [periplasm] | several | - | - | -
CARIBUPGLU_St2pp: Glucuronate transport in via proton symport (in),S-carboxy ibuprofen glucuronide, periplasmatic | S-carboxy ibuprofen glucuronide [periplasm] + H+ [periplasm] => S-carboxy ibuprofen glucuronide [cytosol] + H+ [cytosol] | several | - | - | -
CARIBUP_Stepp: beta-glucuronidase reaction product export,S-carboxy ibuprofen, periplasmatic | S-carboxy ibuprofen [cytosol] => S-carboxy ibuprofen [periplasm] | several | - | - | -
CARIBUP_Stex: S-carboxy ibuprofen diffusion extracellular to periplasm | S-carboxy ibuprofen [extracellular space] <=> S-carboxy ibuprofen [periplasm] | several | - | - | -
CBL1tex: Cob(I)alamin diffusion extracellular to periplasm | Cob(I)alamin [extracellular space] <=> Cob(I)alamin [periplasm] | several | - | - | -
CBL1abcpp: Cob(1)alamin transport via ABC system, periplasmatic | ATP [cytosol] + Cob(I)alamin [periplasm] + H2O [cytosol] => ADP [cytosol] + Cob(I)alamin [cytosol] + H+ [cytosol] + phosphate [cytosol] | several | 3.6.3.33 | - | -
CBl1tepp: Cobalamin secretion, periplasmatic | Cob(I)alamin [cytosol] => Cob(I)alamin [periplasm] | several | - | - | -
CBL2tex: Cob(II)alamin diffusion extracellular to periplasm | Cob(II)alamin [extracellular space] <=> Cob(II)alamin [periplasm] | several | - | - | -
CBL2abcpp: Cob(II)alamin transport via ABC system, periplasmatic | ATP [cytosol] + Cob(II)alamin [periplasm] + H2O [cytosol] => ADP [cytosol] + Cob(II)alamin [cytosol] + H+ [cytosol] + phosphate [cytosol] | several | - | - | -
CBZ_GLCtex: Carbamazepine Glucuronide diffusion extracellular to periplasm | Carbamazepine Glucuronide [extracellular space] <=> Carbamazepine Glucuronide [periplasm] | several | - | - | -
CBZ_GLCt2pp: Glucuronate transport in via proton symport Carbamazepine Glucuronide, periplasmatic | Carbamazepine Glucuronide [periplasm] + H+ [periplasm] => Carbamazepine Glucuronide [cytosol] + H+ [cytosol] | several | - | - | -
CBZtepp: beta-glucuronidase reaction product export Carbamazepine, periplasmatic | Carbamazepine [cytosol] => Carbamazepine [periplasm] | several | - | - | -
CBZtex: Carbamazepine diffusion extracellular to periplasm | Carbamazepine [extracellular space] <=> Carbamazepine [periplasm] | several | - | - | -
CD2abc1pp: cadmium transport out via ABC system, periplasmatic | ATP [cytosol] + Cadmium [cytosol] + H2O [cytosol] => ADP [cytosol] + Cadmium [periplasm] + H+ [cytosol] + phosphate [cytosol] | several | - | - | -
CD2tex: Cadmium diffusion extracellular to periplasm | Cadmium [extracellular space] <=> Cadmium [periplasm] | several | - | - | -
CD6168_GLCtex: CD6168 Glucuronide diffusion extracellular to periplasm | CD6168 Glucuronide [extracellular space] <=> CD6168 Glucuronide [periplasm] | several | - | - | -
CD6168_GLCt2pp: Glucuronate transport in via proton symport CD6168 Glucuronide, periplasmatic | CD6168 Glucuronide [periplasm] + H+ [periplasm] => CD6168 Glucuronide [cytosol] + H+ [cytosol] | several | - | - | -
CD6168tepp: beta-glucuronidase reaction product export CD6168, periplasmatic | CD6168 [cytosol] => CD6168 [periplasm] | several | - | - | -
CD6168tex: CD6168 diffusion extracellular to periplasm | CD6168 [extracellular space] <=> CD6168 [periplasm] | several | - | - | -
CELLBtex: cellobiose diffusion extracellular to periplasm | cellobiose [extracellular space] <=> cellobiose [periplasm] | several | - | - | -
CELBptspp: cellobiose transport via PEPPyr PTS, periplasmatic | cellobiose [periplasm] + Phosphoenolpyruvate [cytosol] => 6-Phospho-beta-D-glucosyl-(1,4)-D-glucose [cytosol] + Pyruvate [cytosol] | several | - | - | -
CGLYtex: L-cysteinylglycine diffusion extracellular to periplasm | L-cysteinylglycine [extracellular space] <=> L-cysteinylglycine [periplasm] | several | - | - | -
CGLYabcpp: L-cysteinylglycine transport via ABC system, periplasmatic | ATP [cytosol] + L-cysteinylglycine [periplasm] + H2O [cytosol] => ADP [cytosol] + L-cysteinylglycine [cytosol] + H+ [cytosol] + phosphate [cytosol] | several | - | - | -
CHLPHNCL_GLCtex: Chloramphenicol 3-Glucuronide diffusion extracellular to periplasm | Chloramphenicol 3-Glucuronide [extracellular space] <=> Chloramphenicol 3-Glucuronide [periplasm] | several | - | - | -
CHLPHNCL_GLCt2pp: Glucuronate transport in via proton symport Chloramphenicol 3-Glucuronide, periplasmatic | Chloramphenicol 3-Glucuronide [periplasm] + H+ [periplasm] => Chloramphenicol 3-Glucuronide [cytosol] + H+ [cytosol] | several | - | - | -
CHLPHNCLtepp: beta-glucuronidase reaction product export Chloramphenicol, periplasmatic | Chloramphenicol [cytosol] => Chloramphenicol [periplasm] | several | - | - | -
CHLPHNCLtex: Chloramphenicol diffusion extracellular to periplasm | Chloramphenicol [extracellular space] <=> Chloramphenicol [periplasm] | several | - | - | -
CHOLATEtex: Cholate diffusion extracellular to periplasm | Cholate [extracellular space] <=> Cholate [periplasm] | several | - | - | -
BIACt1pp: Bile acid transport, cholate, periplasmatic | Cholate [periplasm] + H+ [periplasm] <=> Cholate [cytosol] + H+ [cytosol] | several | - | - | -
CHOLtex: Choline diffusion extracellular to periplasm | Choline [extracellular space] <=> Choline [periplasm] | several | - | - | -
CHLt2rpp: choline transport via proton symport, reversible, periplasmatic | Choline [periplasm] + H+ [periplasm] <=> Choline [cytosol] + H+ [cytosol] | several | - | - | -
CITtex: Citrate diffusion extracellular to periplasm | Citrate [extracellular space] <=> Citrate [periplasm] | several | - | - | -
CITt7pp: Citrate transport via succinate antiport, periplasmatic | Citrate [periplasm] + Succinate [cytosol] <=> Citrate [cytosol] + Succinate [periplasm] | several | - | - | -
SUCCt2_2pp: succinate transport via proton symport (2 H), periplasmatic | 2 H+ [periplasm] + Succinate [periplasm] => 2 H+ [cytosol] + Succinate [cytosol] | several | - | - | -
SUCCtpp: Succinate transport via diffusion, periplasmatic | Succinate [cytosol] <=> Succinate [periplasm] | several | - | - | -
SUCCt2_3pp: Succintate transport via proton symport (3 H), periplasmatic | 3 H+ [periplasm] + Succinate [periplasm] => 3 H+ [cytosol] + Succinate [cytosol] | several | - | - | -
SUCCtex: Succinate diffusion extracellular to periplasm | Succinate [extracellular space] <=> Succinate [periplasm] | several | - | - | -
FEDCabcpp: iron (III) dicitrate transport via ABC system, periplasmatic | ATP [cytosol] + 2 Citrate [periplasm] + Fe3+ [periplasm] + H2O [cytosol] => ADP [cytosol] + 2 Citrate [cytosol] + Fe3+ [cytosol] + H+ [cytosol] + phosphate [cytosol] | several | - | - | -
CLCXB_C_GLCtex: Carboxycelecoxib Glucuronide diffusion extracellular to periplasm | Carboxycelecoxib Glucuronide [extracellular space] <=> Carboxycelecoxib Glucuronide [periplasm] | several | - | - | -
CLCXB_C_GLCt2pp: Glucuronate transport in via proton symport Carboxycelecoxib Glucuronide, periplasmatic | Carboxycelecoxib Glucuronide [periplasm] + H+ [periplasm] => Carboxycelecoxib Glucuronide [cytosol] + H+ [cytosol] | several | - | - | -
CLCXB_Ctepp: beta-glucuronidase reaction product export Carboxycelecoxib, periplasmatic | Carboxycelecoxib [cytosol] => Carboxycelecoxib [periplasm] | several | - | - | -
CLCXB_Ctex: Carboxycelecoxib diffusion extracellular to periplasm | Carboxycelecoxib [extracellular space] <=> Carboxycelecoxib [periplasm] | several | - | - | -
CLCXB_GLCtex: Celecoxib Glucuronide diffusion extracellular to periplasm | Celecoxib Glucuronide [extracellular space] <=> Celecoxib Glucuronide [periplasm] | several | - | - | -
CLCXB_GLCt2pp: Glucuronate transport in via proton symport Celecoxib Glucuronide, periplasmatic | Celecoxib Glucuronide [periplasm] + H+ [periplasm] => Celecoxib Glucuronide [cytosol] + H+ [cytosol] | several | - | - | -
CLCXBtepp: beta-glucuronidase reaction product export Celecoxib, periplasmatic | Celecoxib [cytosol] => Celecoxib [periplasm] | several | - | - | -
CLCXBtex: Celecoxib diffusion extracellular to periplasm | Celecoxib [extracellular space] <=> Celecoxib [periplasm] | several | - | - | -
CLOBI_Ctepp: beta-glucuronidase reaction product export Clopidogrel Carboxylic Acid, periplasmatic | Clopidogrel Carboxylic Acid [cytosol] => Clopidogrel Carboxylic Acid [periplasm] | several | - | - | -
CLOBI_Ctex: Clopidogrel Carboxylic Acid diffusion extracellular to periplasm | Clopidogrel Carboxylic Acid [extracellular space] <=> Clopidogrel Carboxylic Acid [periplasm] | several | - | - | -
CLOBI_GLCtex: Clopidogrel Acyl-Beta-D-Glucuronide diffusion extracellular to periplasm | Clopidogrel Acyl-Beta-D-Glucuronide [extracellular space] <=> Clopidogrel Acyl-Beta-D-Glucuronide [periplasm] | several | - | - | -
CLOBI_GLCt2pp: Glucuronate transport in via proton symport Clopidogrel Acyl-Beta-D-Glucuronide, periplasmatic | Clopidogrel Acyl-Beta-D-Glucuronide [periplasm] + H+ [periplasm] => Clopidogrel Acyl-Beta-D-Glucuronide [cytosol] + H+ [cytosol] | several | - | - | -
CLtex: Chloride diffusion extracellular to periplasm | Chloride [extracellular space] <=> Chloride [periplasm] | several | - | - | -
r2137pp: Major Facilitator(MFS) TCDB:2.A.1.14.6, periplasmatic | Chloride [periplasm] <=> Chloride [cytosol] | several | - | - | -
CO2tex: carbon dioxide diffusion extracellular to periplasm | CO2 [extracellular space] <=> CO2 [periplasm] | several | - | - | -
CO2tpp: CO2 Transporter via Diffusion, periplasmatic | CO2 [periplasm] <=> CO2 [cytosol] | several | - | - | -
COBALT2tex: Co2+ diffusion extracellular to periplasm | Co2+ [extracellular space] <=> Co2+ [periplasm] | several | - | - | -
COBALTt5pp: cobalt transport in/out via permease (no H+), periplasmatic | Co2+ [cytosol] <=> Co2+ [periplasm] | several | - | - | -
CRNtex: L-Carnitine diffusion extracellular to periplasm | L-Carnitine [extracellular space] <=> L-Carnitine [periplasm] | several | - | - | -
CRNt7pp: Carnitine/butyrobetaine antiporter, periplasmatic | L-Carnitine [periplasm] + gamma-butyrobetaine [cytosol] <=> L-Carnitine [cytosol] + gamma-butyrobetaine [periplasm] | several | - | - | -
GBBTNtex: gamma-butyrobetaine diffusion extracellular to periplasm | gamma-butyrobetaine [extracellular space] <=> gamma-butyrobetaine [periplasm] | several | - | - | -
CRVSM1tepp: beta-glucuronidase reaction product export cerivastatin-M1, periplasmatic | cerivastatin-M1 [cytosol] => cerivastatin-M1 [periplasm] | several | - | - | -
CRVSM1tex: cerivastatin-M1 diffusion extracellular to periplasm | cerivastatin-M1 [extracellular space] <=> cerivastatin-M1 [periplasm] | several | - | - | -
CRVSM23tepp: beta-glucuronidase reaction product export cerivastatin-M23, periplasmatic | cerivastatin-M23 [cytosol] => cerivastatin-M23 [periplasm] | several | - | - | -
CRVSM23tex: cerivastatin-M23 diffusion extracellular to periplasm | cerivastatin-M23 [extracellular space] <=> cerivastatin-M23 [periplasm] | several | - | - | -